2702.334 (emmamglass/bacterialvaginosis_interactions): genome-scale metabolic model of Gardnerella vaginalis
File 2702.334.sbml in the GitHub repository emmamglass/bacterialvaginosis_interactions.

The model has 705 reactions, 739 metabolites and 368 genes. Metabolites by compartment: cytosol 669, extracellular 70.
The model file names no subsystems; reactions are grouped by the subsystem or pathway that their identifiers have in BiGG, VMH, KEGG or MetaCyc, so a group may be only a fragment of its pathway.

Subsystems (reactions, genes):
- Reactions with no subsystem: 84, 38
- Exchange and demand reactions: 71, 0
- Purine metabolism: 63, 53
- Transport: 63, 0
- Pyrimidine metabolism: 34, 34
- Fatty acid biosynthesis: 34, 6
- Cysteine and methionine metabolism: 18, 16
- Phenylalanine, tyrosine and tryptophan biosynthesis: 16, 14
- Glycolysis / Gluconeogenesis: 15, 22
- One carbon pool by folate: 14, 9
- Pentose phosphate pathway: 13, 17
- Arginine and proline metabolism: 13, 10
- Folate biosynthesis: 12, 8
- Nicotinate and nicotinamide metabolism: 12, 12
- Alanine, aspartate and glutamate metabolism: 11, 15
- Glycine, serine and threonine metabolism: 11, 12
- Starch and sucrose metabolism: 9, 15
- Terpenoid backbone biosynthesis: 9, 7
- Pantothenate and CoA biosynthesis: 9, 6
- Porphyrin and chlorophyll metabolism: 8, 8
- Glycerophospholipid metabolism: 8, 7
- Peptidoglycan biosynthesis: 8, 6
- Amino sugar and nucleotide sugar metabolism: 8, 6
- Thiamine metabolism: 7, 5
- Phenylalanine metabolism: 6, 11
- Drug metabolism - other enzymes: 6, 5
- Fructose and mannose metabolism: 5, 5
- Tyrosine metabolism: 5, 4
- Pyruvate metabolism: 4, 4
- Propanoate metabolism: 4, 4
- Glycerolipid metabolism: 4, 6
- Riboflavin metabolism: 4, 3
- Valine, leucine and isoleucine degradation: 4, 3
- Lysine biosynthesis: 4, 7
- Selenocompound metabolism: 4, 11
- Carbon fixation in photosynthetic organisms: 3, 4
- Taurine and hypotaurine metabolism: 3, 2
- Galactose metabolism: 3, 5
- D-Glutamine and D-glutamate metabolism: 3, 3
- Methane metabolism: 3, 3
- Aminobenzoate degradation: 3, 3
- Citrate cycle (TCA cycle): 3, 4
- Nitrogen metabolism: 3, 6
- Streptomycin biosynthesis: 3, 3
- Valine, leucine and isoleucine biosynthesis: 3, 3
- Vitamin B6 metabolism: 3, 2
- D-Alanine metabolism: 2, 4
- Ubiquinone and other terpenoid-quinone biosynthesis: 2, 3
- molybdenum cofactor biosynthesis: 2, 3
- Biotin metabolism: 2, 2
- Tryptophan metabolism: 2, 3
- Cyanoamino acid metabolism: 2, 2
- Inositol phosphate metabolism: 2, 1
- Aminoacyl-tRNA biosynthesis: 2, 4
- Butanoate metabolism: 2, 2
- Glutathione metabolism: 2, 1
- Chloroalkane and chloroalkene degradation: 2, 3
- Naphthalene degradation: 2, 1
- Fatty Acid Degradation: 2, 2
- Sphingolipid metabolism: 2, 1
- Glyoxylate and dicarboxylate metabolism: 2, 3
- Carotenoid biosynthesis: 2, 0
- archaetidylserine and archaetidylethanolamine biosynthesis: 2, 0
- pyoverdine I biosynthesis: 2, 0
- hypotaurine degradation: 2, 0
- N-Glycan biosynthesis: 1, 2
- Pentose and glucuronate interconversions: 1, 1
- Ascorbate and aldarate metabolism: 1, 4
- cyanate degradation: 1, 1
- Styrene degradation: 1, 2
- Phenylpropanoid biosynthesis: 1, 2
- Histidine metabolism: 1, 1
- Limonene and pinene degradation: 1, 1
- Caprolactam degradation: 1, 1
- superpathway of seleno-compound metabolism: 1, 2
- Steroid hormone biosynthesis: 1, 1
- glycerol degradation V: 1, 1
- Biosynthesis of ansamycins: 1, 2
- Synthesis and degradation of ketone bodies: 1, 1
- Fatty acid elongation: 1, 1
- Butirosin and neomycin biosynthesis: 1, 1
- Glycosphingolipid biosynthesis - ganglio series: 1, 1
- enterobacterial common antigen biosynthesis: 1, 1
- Sulfur metabolism: 1, 1
- ribose phosphorylation: 1, 1
- Chlorocyclohexane and chlorobenzene degradation: 1, 1
- pyruvate to cytochrome bo oxidase electron transfer: 1, 0
- L-proline biosynthesis II (from arginine): 1, 0
- sphingolipid recycling and degradation (yeast): 1, 0
- trehalose biosynthesis VII: 1, 0
- superpathway of phospholipid biosynthesis I (bacteria): 1, 0
- superpathway of ergosterol biosynthesis I: 1, 0
- assimilatory sulfate reduction II: 1, 0
- fructan biosynthesis: 1, 0
- indole-3-acetate degradation: 1, 0
- poly(ribitol phosphate) wall teichoic acid biosynthesis I (B. subtilis): 1, 0
- fructoselysine and psicoselysine degradation: 1, 0
- L-methionine biosynthesis IV (archaea): 1, 0
- hydrogen production I: 1, 0

Biomass reaction Biomass Reaction: 0.4 Protein biosynthesis + 0.15 RNA transcription + 0.05 DNA replication + 0.05 Lipid + 0.2 Cell Wall polymer + 0.2 Cofactor Pool + 20 H2O + 20 ATP => Biomass + 20 ADP + 20 Phosphate